One subsystem of LPL_RA10 (Devlin-Moyer/macaw), a genome-scale metabolic model of Lactiplantibacillus plantarum WCFS1: 3 reactions and 5 genes.

1. 5,10-methylenetetrahydrofolate:glycine hydroxymethyltransferase;serine hydroxymethyltransferase, EC 2.1.2.1
   L-serine + H4PteGlun <=> glycine + (-)CH2H4folate + H2O  (system)
   Genes: lp_2375

2. enolase;phosphoglycerate enolase;phosphopyruvate hydratase, EC 4.2.1.11
   2-phospho-D-glycerate <=> phosphoenolpyruvate + H2O  (system)
   Genes: lp_0792 or lp_1920

3. 2,3-bisphosphoglycerate-dependent phosphoglycerate mutase, EC 5.4.2.11
   2-phospho-D-glycerate <=> 3-phospho-D-glycerate  (system)
   Genes: lp_0597 or lp_3170

Genes: lp_2375, lp_0792, lp_1920, lp_0597, lp_3170

Subsystem: formaldehyde assimilation I (serine pathway)